KBase model GCF_000470775.1: Pantothenate and CoA biosynthesis
Organism: Leifsonia xyli subsp. cynodontis DSM 46306
11 reactions and 10 genes.
The model file names no subsystems; reactions are grouped by the subsystem or pathway that their identifiers have in BiGG, VMH, KEGG or MetaCyc, so a group may be only a fragment of its pathway.

1. CoA:apo-[acyl-carrier-protein] pantetheinephosphotransferase (rxn06023_c0), EC 2.7.8.-, 2.7.8.7
   CoA + apo-ACP <-> Adenosine 3-5-bisphosphate + ACP  (cytosol)
   Genes: O159_RS02380

2. ATP:pantothenate 4'-phosphotransferase (rxn12510_c0), EC 2.7.1.33
   ATP + PAN <-> ADP + H+ + 4-phosphopantothenate  (cytosol)
   Genes: O159_RS02370

3. (R)-4'-Phosphopantothenate:L-cysteine ligase (rxn09177_c0), EC 6.3.2.5
   CTP + L-Cysteine + 4-phosphopantothenate -> PPi + CMP + 2 H+ + (R)-4'-Phosphopantothenoyl-L-cysteine  (cytosol)
   Genes: O159_RS05380

4. N-[(R)-4'-Phosphopantothenoyl]-L-cysteine carboxy-lyase (rxn02341_c0), EC 4.1.1.36
   H+ + (R)-4'-Phosphopantothenoyl-L-cysteine -> CO2 + Phosphopantetheine  (cytosol)
   Genes: O159_RS05380

5. ATP:pantetheine-4'-phosphate adenylyltransferase (rxn02175_c0), EC 2.7.7.3
   ATP + Phosphopantetheine <-> PPi + Dephospho-CoA  (cytosol)
   Genes: O159_RS04495

6. ATP:dephospho-CoA 3'-phosphotransferase (rxn00100_c0), EC 2.7.1.24
   ATP + Dephospho-CoA -> ADP + CoA + H+  (cytosol)
   Genes: O159_RS05650

7. (R)-4'-Phosphopantothenate:L-cysteine ligase (rxn12512_c0), EC 6.3.2.5, 6.3.2.51
   ATP + L-Cysteine + 4-phosphopantothenate -> PPi + AMP + 2 H+ + (R)-4'-Phosphopantothenoyl-L-cysteine  (cytosol)
   Genes: O159_RS05380

8. (R)-Pantoate:NADP+ 2-oxidoreductase (rxn01790_c0), EC 1.1.1.169
   NADP + Pantoate <-> NADPH + H+ + 2-Dehydropantoate  (cytosol)
   Genes: O159_RS08075 or (O159_RS03425 and O159_RS08365)

9. 5,10-Methylenetetrahydrofolate:3-methyl-2-oxobutanoate hydroxymethyltransferase (rxn00912_c0), EC 2.1.2.11
   H2O + 3-Methyl-2-oxobutanoate + 5-10-Methylenetetrahydrofolate <-> Tetrahydrofolate + 2-Dehydropantoate  (cytosol)
   Genes: O159_RS07205

10. 2,3-Dihydroxy-3-methylbutanoate:NADP+ oxidoreductase (isomerizing) (rxn02186_c0), EC 1.1.1.86
   NADPH + H+ + ALCTT <-> NADP + 2,3-Dihydroxy-isovalerate  (cytosol)
   Genes: O159_RS08075

11. 2,3-Dihydroxy-3-methylbutanoate hydro-lyase (rxn00898_c0), EC 4.2.1.9
   2,3-Dihydroxy-isovalerate -> H2O + 3-Methyl-2-oxobutanoate  (cytosol)
   Genes: O159_RS08090

Genes: O159_RS05380, O159_RS08090, O159_RS05650, O159_RS04495, O159_RS02380, O159_RS02370, O159_RS08075, O159_RS03425, O159_RS08365, O159_RS07205